Model Exported from COBRA Toolbox (hongzhonglu/yeast_GEM_multi_omics_analysis): Growth
Organism: Saccharomyces cerevisiae S288C
9 reactions.

1. lipid pseudoreaction - merge
   lipid backbone + lipid chain -> lipid  (cytoplasm)
   Note: pseudo-reaction part of the SLIMEr formalism (PR #112); units in mg/gDWh

2. biomass pseudoreaction
   55.3 ATP + 55.3 H2O + lipid + protein + carbohydrate + RNA + DNA + cofactor + ion -> 55.3 ADP + biomass + 55.3 H+ + 55.3 phosphate  (cytoplasm)

3. non-growth associated maintenance reaction
   ATP + H2O -> ADP + H+ + phosphate  (cytoplasm)

4. protein pseudoreaction
   0.527012 Ala-tRNA(Ala) + 0.184592 Arg-tRNA(Arg) + 0.11682 Asn-tRNA(Asn) + 0.341731 Asp-tRNA(Asp) + 0.00758126 Cys-tRNA(Cys) + 0.12107 Gln-tRNA(Gln) + 0.34667 Glu-tRNA(Glu) + 0.333575 Gly-tRNA(Gly) + 0.0761572 His-tRNA(His) + 0.22135 Ile-tRNA(Ile) + 0.340467 Leu-tRNA(Leu) + 0.328751 Lys-tRNA(Lys) + 0.0582379 Met-tRNA(Met) + 0.153808 Phe-tRNA(Phe) + 0.189187 Pro-tRNA(Pro) + 0.212964 Ser-tRNA(Ser) + 0.219857 Thr-tRNA(Thr) + 0.0326224 Trp-tRNA(Trp) + 0.117165 Tyr-tRNA(Tyr) + 0.30394 Val-tRNA(Val) -> 0.527012 tRNA(Ala) + 0.184592 tRNA(Arg) + 0.11682 tRNA(Asn) + 0.341731 tRNA(Asp) + 0.00758126 tRNA(Cys) + 0.12107 tRNA(Gln) + 0.34667 tRNA(Glu) + 0.333575 tRNA(Gly) + 0.0761572 tRNA(His) + 0.22135 tRNA(Ile) + 0.340467 tRNA(Leu) + 0.328751 tRNA(Lys) + 0.0582379 tRNA(Met) + 0.153808 tRNA(Phe) + 0.189187 tRNA(Pro) + 0.212964 tRNA(Ser) + 0.219857 tRNA(Thr) + 0.0326224 tRNA(Trp) + 0.117165 tRNA(Tyr) + 0.30394 tRNA(Val) + protein  (cytoplasm)

5. carbohydrate pseudoreaction
   0.748515 (1->3)-beta-D-glucan + 0.250092 (1->6)-beta-D-glucan + 0.361415 glycogen + 0.71094 mannan + 0.138276 trehalose -> carbohydrate  (cytoplasm)

6. RNA pseudoreaction
   0.0445348 AMP + 0.0432762 CMP + 0.0445348 GMP + 0.0579921 UMP -> RNA  (cytoplasm)

7. DNA pseudoreaction
   0.0036 dAMP + 0.0024 dCMP + 0.0024 dGMP + 0.0036 dTMP -> DNA  (cytoplasm)

8. cofactor pseudoreaction
   0.00019 CoA + 1e-05 FAD + 0.00265 NAD + 0.00015 NADH + 0.00057 NADP(+) + 0.0027 NADPH + 0.00099 riboflavin + 1.2e-06 TDP + 6.34e-05 THF + 1e-06 heme a -> cofactor  (cytoplasm)
   Note: added for BiomassUpdate (PR #174)

9. ion pseudoreaction
   3.04e-05 iron(2+) + 0.00363 potassium + 0.00397 sodium + 0.02 sulphate + 0.00129 chloride + 0.00273 Mn(2+) + 0.000748 Zn(2+) + 0.000217 Ca(2+) + 0.00124254 Mg(2+) + 0.000659 Cu2(+) -> ion  (cytoplasm)
   Note: added for BiomassUpdate (PR #174)